Porphyrin and chlorophyll metabolism in Yersinia pestis bv. Antiqua (strain Angola)
Subsystem of Path2Models BMID000000141610, a genome-scale metabolic model of Yersinia pestis bv. Antiqua (strain Angola). It holds 22 reactions and 21 genes.
The model assigns no subsystems; reactions are grouped by the KEGG pathway of their KEGG reaction, so a group may be only a fragment of its pathway. Arrows are two-way because the pipeline did not curate directions.

reaction | equation | compartment | EC | gene rule | PMID
MNXR55622_i: protoheme IX farnesyltransferase | H2O + heme b + Farnesyl diphosphate ⇌ diphosphate(3-) + ferroheme o | intracellular | 2.5.1.- | YpAngola_A3064 | -
MNXR48752_i: L-glutamate:tRNA(Glu) ligase (AMP-forming) | ATP + L-glutamate + tRNA(Glu) ⇌ diphosphate(3-) + AMP + L-glutamyl-tRNA(Glu) | intracellular | 6.1.1.17, 6.1.1.24 | YpAngola_A2739 | -
MNXR48203_i: L-glutamate-semialdehyde: NADP+ oxidoreductase(L-glutamyl-tRNA(Glu)-forming) | H(+) + NADPH + L-glutamyl-tRNA(Glu) ⇌ (S)-4-amino-5-oxopentanoic acid zwitterion + NADP(+) + tRNA(Glu) | intracellular | 1.2.1.70 | YpAngola_A2461 | -
MNXR2422_i: (S)-4-Amino-5-oxopentanoate 4,5-aminomutase | 5-aminolevulinate ⇌ (S)-4-amino-5-oxopentanoic acid zwitterion | intracellular | 5.4.3.8 | YpAngola_A0995 | -
MNXR55401_i: protoheme ferro-lyase (protoporphyrin-forming) | 2 H(+) + heme b ⇌ Fe(2+) + Protoporphyrin | intracellular | 4.99.1.1 | YpAngola_A2895 | -
MNXR2250_i: Fe(II):oxygen oxidoreductase | 4 H(+) + 4 Fe(2+) + dioxygen ⇌ 4 Fe(3+) + 2 H2O | intracellular | 1.16.3.1 | YpAngola_A1624 | -
MNXR55914_i: S-Adenosyl-L-methionine:uroporphyrin-III C-methyltransferase | H(+) + 2 H(+) + siroheme ⇌ Fe(2+) + sirohydrochlorin | intracellular | 4.99.1.4 | YpAngola_A0970 or YpAngola_A3719 | -
MNXR32398_i: S-Adenosyl-L-methionine:uroporphyrin-III C-methyltransferase | H(+) + NADH(2-) + sirohydrochlorin ⇌ NAD(+) + dihydrosirohydrochlorin | intracellular | 1.3.1.76, 2.1.1.107 | YpAngola_A0970 or YpAngola_A3719 | -
MNXR32574_i: S-adenosyl-L-methionine:uroporphyrin-III C-methyltransferase | H(+) + 2 S-adenosyl-L-homocysteine + dihydrosirohydrochlorin ⇌ 2 S-adenosyl-L-methionine + uroporphyrinogen III(8-) | intracellular | 2.1.1.107 | YpAngola_A0534 or YpAngola_A0970 or YpAngola_A3719 | -
MNXR1273_i: coproporphyrinogen-III:S-adenosyl-L-methionine oxidoreductase(decarboxylating) | 2 CO(2) + 2 5'-deoxyadenosine + protoporphyrinogen(2-) + 2 L-methionine zwitterion ⇌ 2 S-adenosyl-L-methionine + coproporphyrinogen III(4-) | intracellular | 1.3.99.22 | YpAngola_A0026 or YpAngola_A0143 or YpAngola_A0654 or YpAngola_A2784 | -
MNXR1272_i: Coproporphyrinogen:oxygen oxidoreductase(decarboxylating) | 2 H(+) + dioxygen + coproporphyrinogen III(4-) ⇌ 2 CO(2) + 2 H2O + protoporphyrinogen(2-) | intracellular | 1.3.3.3 | YpAngola_A2784 or YpAngola_A0026 or YpAngola_A0143 or YpAngola_A0654 | -
MNXR5288_i: Uroporphyrinogen-III carboxy-lyase | 4 H(+) + uroporphyrinogen III(8-) ⇌ 4 CO(2) + coproporphyrinogen III(4-) | intracellular | 4.1.1.37 | YpAngola_A0459 | -
MNXR5289_i: Uroporphyrinogen I carboxy-lyase | 4 H(+) + uroporphyrinogen I ⇌ 4 CO(2) + coproporphyrinogen I | intracellular | 4.1.1.37 | YpAngola_A0459 | -
MNXR61165_i: protoporphyrinogen IX:menaquinone oxidoreductase | Protoporphyrin + 3 Menaquinol ⇌ protoporphyrinogen(2-) + 3 Menaquinone | intracellular | 1.3.5.3 | YpAngola_A1916 | -
MNXR56673_i: protoporphyrinogen-IX:oxygen oxidoreductase | 3 hydrogen peroxide + Protoporphyrin ⇌ protoporphyrinogen(2-) + 3 dioxygen | intracellular | 1.3.3.4 | YpAngola_A1916 | -
MNXR5287_i: Hydroxymethylbilane hydro-lyase(cyclizing) | H2O + uroporphyrinogen III(8-) ⇌ preuroporphyrinogen(8-) | intracellular | 4.2.1.75 | YpAngola_A0535 | -
MNXR2980_i: porphobilinogen:(4-[2-carboxyethyl]-3-[carboxymethyl]pyrrol-2-yl)methyltransferase (hydrolysing) | H2O + 4 porphobilinogen(1-) ⇌ 4 NH4(+) + preuroporphyrinogen(8-) | intracellular | 2.5.1.61, 4.2.1.24, 4.3.1.8 | YpAngola_A0536 | -
MNXR59111_i: NADH:cob(III)alamine oxidoreductase | H(+) + 2 H2O + NAD(+) + 2 cob(II)alamin ⇌ 2 H(+) + NADH(2-) + 2 hydroxocobalamin | intracellular | 1.16.1.3 | YpAngola_A1910 | -
MNXR4380_i: 5-aminolevulinate hydro-lyase (adding 5-aminolevulinate and cyclizing; porphobilinogen-forming) | H(+) + 2 H2O + porphobilinogen(1-) ⇌ 2 5-aminolevulinate | intracellular | 4.2.1.24 | YpAngola_A1907 | -
MNXR55153_i: hydrogenobyrinic-acid-a,c-diamide:cobalt cobalt-ligase (ADP-forming) | H2O + ATP + Co(2+) + hydrogenobyrinate a,c-diamide ⇌ 3 H(+) + ADP + phosphate + cob(II)yrinic acid a,c diamide(4-) | intracellular | 6.6.1.2 | YpAngola_0108 | -
MNXR55175_i: ATP:cob(I)yrinic acid-a,c-diamide Cobeta-adenosyltransferase | H(+) + ATP + Cob(I)yrinate a,c diamide ⇌ adenosylcob(III)yrinate a,c-diamide + triphosphate(4-) | intracellular | 2.5.1.17 | YpAngola_A2308 | -
MNXR1053_i: ATP:cobinamide Cobeta-adenosyltransferase | H(+) + cob(I)inamide + ATP ⇌ triphosphate(4-) + adenosylcobinamide | intracellular | 2.5.1.17 | YpAngola_A2308 | -

Genes: YpAngola_A0026, YpAngola_A0143, YpAngola_A0654, YpAngola_A2784, YpAngola_A1910, YpAngola_A3064, YpAngola_A2895, YpAngola_A1624, YpAngola_A0459, YpAngola_A0535, YpAngola_A0534, YpAngola_A0970, YpAngola_A3719, YpAngola_A0536, YpAngola_A1907, YpAngola_A0995, YpAngola_A2461, YpAngola_A2739, YpAngola_0108, YpAngola_A2308, YpAngola_A1916